Cardiolipin Biosynthesis CL(i-14:0/a-13:0/i-24:0/i-24:0) (SMP0061153, PW062104)

Organism: Homo sapiens
Category: Disease

Description
Cardiolipin (CL) is an important component of the inner mitochondrial membrane where it constitutes about 20% of the total lipid composition. It is essential for the optimal function of numerous enzymes that are involved in mitochondrial energy metabolism. (Wikipedia) Cardiolipin biosynthesis occurs mainly in the mitochondria, but there also exists an alternative synthesis route for CDP-diacylglycerol that takes place in the endoplasmic reticulum. This second route may supplement this pathway. All membrane-localized enzymes are coloured dark green in the image. First, dihydroxyacetone phosphate (or glycerone phosphate) from glycolysis is used by the cytosolic enzyme glycerol-3-phosphate dehydrogenase [NAD(+)] to synthesize sn-glycerol 3-phosphate. Second, the mitochondrial outer membrane enzyme glycerol-3-phosphate acyltransferase esterifies an acyl-group to the sn-1 position of sn-glycerol 3-phosphate to form 1-acyl-sn-glycerol 3-phosphate (lysophosphatidic acid or LPA). Third, the enzyme 1-acyl-sn-glycerol-3-phosphate acyltransferase converts LPA into phosphatidic acid (PA or 1,2-diacyl-sn-glycerol 3-phosphate) by esterifying an acyl-group to the sn-2 position of the glycerol backbone. PA is then transferred to the inner mitochondrial membrane to continue cardiolipin synthesis. Fourth, magnesium-dependent phosphatidate cytidylyltransferase catalyzes the conversion of PA into CDP-diacylglycerol. Fifth, CDP-diacylglycerol--glycerol-3-phosphate 3-phosphatidyltransferase synthesizes phosphatidylglycerophosphate (PGP). Sixth, phosphatidylglycerophosphatase and protein-tyrosine phosphatase dephosphorylates PGP to form phosphatidylglycerol (PG). Last, cardiolipin synthase catalyzes the synthesis of cardiolipin by transferring a phosphatidyl group from a second CDP-diacylglycerol to PG. It requires a divalent metal cation cofactor. Newly synthesized cardiolipins undergo remodeling, a process carried out by the enzyme tafazzin. A mutated tafazzin gene disrupts this post-synthetic remodeling and causes Barth syndrome (BTHS), an X-linked human disease (PMID: 16973164). BTHS patients seem to lack acyl specificity and consequently, many potential cardiolipin species can exist (PMID: 16226238).

Reactions and transport
1. NADH + Dihydroxyacetone phosphate + Hydrogen Ion => NAD + Glycerol 3-phosphate; catalyst: Glycerol-3-phosphate dehydrogenase [NAD(+)], cytoplasmic (GPD1)
2. Isotetradecanoyl-CoA + Glycerol 3-phosphate => Coenzyme A + LPA(i-14:0/0:0); catalyst: Glycerol-3-phosphate acyltransferase 1, mitochondrial (GPAM)
3. LPA(i-14:0/0:0) + Anteisotridecanoyl-CoA => Coenzyme A + PA(i-14:0/a-13:0); catalyst: 1-acyl-sn-glycerol-3-phosphate acyltransferase epsilon (AGPAT5)
4. Cytidine triphosphate + PA(i-14:0/a-13:0) => CDP-DG(i-14:0/a-13:0) + Pyrophosphate; catalyst: Phosphatidate cytidylyltransferase 2 (CDS2); EC 2.7.7.41
5. CDP-DG(i-14:0/a-13:0) + Glycerol 3-phosphate => Cytidine monophosphate + PGP(i-14:0/a-13:0); catalyst: CDP-diacylglycerol--glycerol-3-phosphate 3-phosphatidyltransferase, mitochondrial (PGS1); EC 2.7.8.5
6. Water + PGP(i-14:0/a-13:0) => PG(i-14:0/a-13:0) + Phosphate; catalyst: Phosphatidylglycerophosphatase and protein-tyrosine phosphatase 1 (PTPMT1)
7. CDP-DG(i-24:0/i-24:0) + PG(i-14:0/a-13:0) => Cytidine monophosphate + CL(i-14:0/a-13:0/i-24:0/i-24:0); catalyst: Cardiolipin synthase (CRLS1)

Linked pathways
Glycolysis via Dihydroxyacetone phosphate

Proteins
Phosphatidate cytidylyltransferase 2 (CDS2, O95674); Cardiolipin synthase (CRLS1, Q9UJA2); CDP-diacylglycerol--glycerol-3-phosphate 3-phosphatidyltransferase, mitochondrial (PGS1, Q32NB8); Glycerol-3-phosphate acyltransferase 1, mitochondrial (GPAM, Q9HCL2); Glycerol-3-phosphate dehydrogenase [NAD(+)], cytoplasmic (GPD1, P21695); Phosphatidylglycerophosphatase and protein-tyrosine phosphatase 1 (PTPMT1, Q8WUK0); 1-acyl-sn-glycerol-3-phosphate acyltransferase epsilon (AGPAT5, Q9NUQ2)

Metabolites
Anteisotridecanoyl-CoA; CDP-DG(i-14:0/a-13:0); CDP-DG(i-24:0/i-24:0); CL(i-14:0/a-13:0/i-24:0/i-24:0); Coenzyme A; Cytidine monophosphate; Cytidine triphosphate; Dihydroxyacetone phosphate; Glycerol 3-phosphate; Hydrogen Ion; Isotetradecanoyl-CoA; LPA(i-14:0/0:0); NAD; NADH; PA(i-14:0/a-13:0); PG(i-14:0/a-13:0); PGP(i-14:0/a-13:0); Phosphate; Pyrophosphate; Water

References
PMID 16678169, PMID 21173190, PMID 22409430, PMID 18238778, PMID 16460752, PMID 24549054, PMID 7772607, PMID 14702039, PMID 17974005